Propanoate metabolism - Acinetobacter baumannii ZW85-1
KEGG pathway abaz00640
Organism: Acinetobacter baumannii ZW85-1 (Prokaryotes > Bacteria > other Gammaproteobacteria > Acinetobacter)
The steps and any description are KEGG's general ones. This genome's genes are matched to them by orthology.
Class: Metabolism > Carbohydrate metabolism

## Methylcitrate cycle (module M00982, complete in this genome)
1. Oxaloacetate + Propanoyl-CoA <=> 2-Methylcitrate. 2-Methylcitrate + CoA <=> Propanoyl-CoA + Oxaloacetate + H2O (R00931, EC 2.3.3.5). Catalysed by 2-methylcitrate synthase: P795_16835.
2. 2-Methylcitrate => 2-Methyl-trans-aconitate. 2-Methylcitrate <=> 2-Methyl-trans-aconitate + H2O (R11263, EC 4.2.1.117). Catalysed by 2-methylcitrate dehydratase (2-methyl-trans-aconitate forming): P795_16830.
3. 2-Methyl-trans-aconitate <=> (Z)-But-2-ene-1,2,3-tricarboxylate (R11264, EC 5.3.3.-). Catalysed by 2-methylaconitate isomerase: P795_3330.
4. (Z)-But-2-ene-1,2,3-tricarboxylate <=> (2S,3R)-3-Hydroxybutane-1,2,3-tricarboxylate. (2S,3R)-3-Hydroxybutane-1,2,3-tricarboxylate <=> (Z)-But-2-ene-1,2,3-tricarboxylate + H2O (R04425, EC 4.2.1.99). Catalysed by aconitate hydratase 2 / 2-methylisocitrate dehydratase: P795_6310; aconitate hydratase A / 2-methylisocitrate dehydratase: P795_14625.
5. (2S,3R)-3-Hydroxybutane-1,2,3-tricarboxylate <=> Succinate. (2S,3R)-3-Hydroxybutane-1,2,3-tricarboxylate <=> Pyruvate + Succinate (R00409, EC 4.1.3.30). Catalysed by isocitrate/methylisocitrate lyase: P795_12675; methylisocitrate lyase: P795_16840.
6. Succinate => Fumarate. Quinone + Succinate <=> Hydroquinone + Fumarate (R02164, EC 1.3.5.1). Catalysed by succinate dehydrogenase flavoprotein subunit: P795_3600; succinate dehydrogenase iron-sulfur subunit: P795_3605; succinate dehydrogenase cytochrome b subunit: P795_3590; succinate dehydrogenase membrane anchor subunit: P795_3595.
7. Fumarate => (S)-Malate. (S)-Malate <=> Fumarate + H2O (R01082, EC 4.2.1.2). Catalysed by fumarate hydratase, class I: P795_14885; fumarate hydratase, class II: P795_6920.
8. (S)-Malate => Oxaloacetate. (S)-Malate + NAD+ <=> Oxaloacetate + NADH + H+ (R00342, EC 1.1.1.37). Catalysed by malate dehydrogenase: P795_2300. Alternatively: (S)-Malate + Quinone <=> Oxaloacetate + Hydroquinone (R00361, EC 1.1.5.4). Catalysed by malate dehydrogenase (quinone): P795_13080.

## Further reactions
Propanoyl-CoA <=> Propenoyl-CoA. Electron-transferring flavoprotein + Propanoyl-CoA <=> Reduced electron-transferring flavoprotein + Propenoyl-CoA (R04432, EC 1.3.8.1). Catalysed by butyryl-CoA dehydrogenase: P795_16625.
Propenoyl-CoA <=> 3-Hydroxypropionyl-CoA. 3-Hydroxypropionyl-CoA <=> Propenoyl-CoA + H2O (R03045, EC 4.2.1.17). Catalysed by enoyl-CoA hydratase: P795_10430, P795_10680, P795_16620; 3-hydroxyacyl-CoA dehydrogenase / enoyl-CoA hydratase / 3-hydroxybutyryl-CoA epimerase: P795_2885; 3-hydroxyacyl-CoA dehydrogenase / enoyl-CoA hydratase / 3-hydroxybutyryl-CoA epimerase / enoyl-CoA isomerase: P795_15745.
3-Oxopropanoate => Acetyl-CoA. 3-Oxopropanoate + CoA + NAD+ <=> Acetyl-CoA + CO2 + NADH + H+ (R00705, EC 1.2.1.18, 1.2.1.27). Catalysed by malonate-semialdehyde dehydrogenase (acetylating) / methylmalonate-semialdehyde dehydrogenase: P795_16640, P795_5770.
3-Oxopropanoate => Acetyl-CoA. 3-Oxopropanoate + CoA + NADP+ <=> Acetyl-CoA + CO2 + NADPH + H+ (R00706, EC 1.2.1.18). Catalysed by malonate-semialdehyde dehydrogenase (acetylating) / methylmalonate-semialdehyde dehydrogenase: P795_16640, P795_5770.
Propanoyl-CoA => (S)-Methylmalonyl-CoA. ATP + Propanoyl-CoA + HCO3- <=> ADP + Orthophosphate + (S)-Methylmalonyl-CoA (R01859, EC 6.4.1.3). Catalysed by acetyl-CoA/propionyl-CoA/long-chain acyl-CoA carboxylase, biotin carboxylase, biotin carboxyl carrier protein: P795_11070.
Propanoyl-CoA <=> Propionyladenylate. Propionyladenylate + CoA <=> AMP + Propanoyl-CoA (R00926, EC 6.2.1.1). Catalysed by acetyl-CoA synthetase: P795_0880, P795_16630, P795_6220.
Propionyladenylate <=> Propanoate. ATP + Propanoate <=> Diphosphate + Propionyladenylate (R01354, EC 6.2.1.1). Catalysed by acetyl-CoA synthetase: P795_0880, P795_16630, P795_6220.
Propanoyl phosphate <=> Propanoyl-CoA. Propanoyl-CoA + Orthophosphate <=> Propanoyl phosphate + CoA (R00921, EC 2.3.1.8). Catalysed by phosphate acetyltransferase: P795_14880.
Enzyme N6-(dihydrolipoyl)lysine => Enzyme N6-(lipoyl)lysine. Enzyme N6-(dihydrolipoyl)lysine + NAD+ <=> Enzyme N6-(lipoyl)lysine + NADH + H+ (R07618, EC 1.8.1.4). Catalysed by dihydrolipoyl dehydrogenase: P795_2475, P795_3620, P795_8715.
Propanoate <=> Propanoyl phosphate. ATP + Propanoate <=> ADP + Propanoyl phosphate (R01353, EC 2.7.2.1). Catalysed by acetate kinase: P795_14875.
3-Oxopropanoate <=> beta-Alanine. L-Alanine + 3-Oxopropanoate <=> Pyruvate + beta-Alanine (R00907, EC 2.6.1.18). Catalysed by beta-alanine--pyruvate transaminase: P795_5765.
beta-Alanine <=> 3-Oxopropanoate. beta-Alanine + 2-Oxoglutarate <=> 3-Oxopropanoate + L-Glutamate (R00908, EC 2.6.1.19). Catalysed by 4-aminobutyrate aminotransferase: P795_1020.
Acetyl-CoA => Malonyl-CoA. ATP + Acetyl-CoA + HCO3- <=> ADP + Orthophosphate + Malonyl-CoA (R00742, EC 6.4.1.2). Catalysed by acetyl-CoA carboxylase, biotin carboxylase subunit: P795_6795; acetyl-CoA carboxylase carboxyl transferase subunit alpha: P795_14380; acetyl-CoA carboxylase carboxyl transferase subunit beta: P795_2815; acetyl-CoA carboxylase biotin carboxyl carrier protein: P795_6800; acetyl-CoA/propionyl-CoA/long-chain acyl-CoA carboxylase, biotin carboxylase, biotin carboxyl carrier protein: P795_11070.
(S)-Methylmalonate semialdehyde => Propanoyl-CoA. (S)-Methylmalonate semialdehyde + CoA + NAD+ <=> Propanoyl-CoA + CO2 + NADH + H+ (R00935, EC 1.2.1.27). Catalysed by malonate-semialdehyde dehydrogenase (acetylating) / methylmalonate-semialdehyde dehydrogenase: P795_16640, P795_5770.
Succinate <=> Succinyl-CoA. ATP + Succinate + CoA <=> ADP + Orthophosphate + Succinyl-CoA (R00405, EC 6.2.1.5). Catalysed by succinyl-CoA synthetase alpha subunit: P795_3630; succinyl-CoA synthetase beta subunit: P795_3625.

## Modules complete in this genome
Methylcitrate cycle (M00982)
